One subsystem of AGORA2 Cutibacterium acnes HL005PA1, a genome-scale metabolic model of Cutibacterium acnes HL005PA1, version 2.01: 11 reactions and 18 genes.

1. 2-Hydroxybutyrate:NAD+ Oxidoreductase, EC 1.1.1.27
   2-Hydroxybutyrate + NAD+ <=> 2-Oxobutanoate + H+ + NADH  (cytosol)
   Genes: HMPREF9594_RS07670 or WP_002515491.1 or HMPREF9594_RS08275 or HMPREF9594_RS01550

2. Acetoacetyl Coenzyme A:Acetate Coa-Transferase, EC 6.2.1.16
   Acetoacetate + ATP + CoA => Acetoacetyl-CoA + AMP + Diphosphate  (cytosol)
   Genes: (HMPREF9594_RS04440 or HMPREF9594_RS11320 or HMPREF9594_RS04310) and unknown gene

3. ATP:branched-chain-fatty-acid 1-phosphotransferase
   ATP + H+ + Isobutyrate, 2-Methylpropanoate <=> 2-Methylpropanoyl phosphate + ADP  (cytosol)
   Genes: WP_002514581.1

4. Methylmalonyl-CoA mutase, EC 5.4.99.2
   Succinyl-CoA <=> (R)-methylmalonyl-CoA(5-)  (cytosol)
   Genes: WP_002520323.1 or HMPREF9594_RS00215

5. methylmalonyl-CoA epimerase, EC 5.1.99.1
   (R)-methylmalonyl-CoA(5-) <=> (S)-methylmalonyl-CoA(5-)  (cytosol)
   Genes: WP_002513611.1

6. S 2 Methyl 3 oxopropanoyl CoA pyruvate carboxyltransferase
   (S)-methylmalonyl-CoA(5-) + Pyruvate <=> Oxaloacetate + Propanoyl-CoA  (cytosol)
   Genes: WP_002515648.1 or HMPREF9594_RS02075

7. Malonyl CoA pyruvate carboxytransferase
   Malonyl-CoA + Pyruvate <=> Acetyl-CoA + Oxaloacetate  (cytosol)
   Genes: HMPREF9594_RS02075 or WP_002515648.1

8. Phosphate acetyltransferase, EC 2.3.1.8
   phosphate + Propanoyl-CoA => CoA + Propanoyl phosphate  (cytosol)

9. Propionate kinase, EC 2.7.2.1
   ADP + Propanoyl phosphate <=> ATP + Propionate  (cytosol)

10. Acetate Coenzyme A Ligase (ADP-Forming), EC 6.2.1.13
   ATP + CoA + Propionate => ADP + phosphate + Propanoyl-CoA  (cytosol)
   Genes: (HMPREF9594_RS01655 or HMPREF9594_RS01650 or HMPREF9594_RS13200) and unknown gene

11. 3-Oxopropanoate:NADP+ oxidoreductase (decarboxylating, CoA-acetylating)
   CoA + 3-oxopropanoate + NADP+ <=> H+ + Malonyl-CoA + NADPH  (cytosol)
   Genes: HMPREF9594_RS09890 or WP_011183651.1

Genes: HMPREF9594_RS07670, WP_002515491.1, HMPREF9594_RS08275, HMPREF9594_RS01550, HMPREF9594_RS04440, HMPREF9594_RS11320, HMPREF9594_RS04310, HMPREF9594_RS01655, HMPREF9594_RS01650, HMPREF9594_RS13200, WP_002514581.1, HMPREF9594_RS02075, WP_002515648.1, WP_002513611.1, WP_002520323.1, HMPREF9594_RS00215, HMPREF9594_RS09890, WP_011183651.1

Subsystem: Propanoate metabolism